Genome-scale model of Yarrowia lipolytica W29 (yhong075-sketch/iyali26_gem): Folate biosynthesis
Organism: Yarrowia lipolytica
13 reactions and 9 genes.

1. 4-amino-4-deoxychorismate synthase (R48), EC 2.6.1.85, 6.3.5.8
   chorismate + L-glutamine → L-glutamate + 4-amino-4-deoxychorismate  (cytoplasm)
   Genes: COBRAProtein49 [YALI1A05459g]

2. 4-aminobenzoate synthase (R49), EC 4.1.3.38
   4-amino-4-deoxychorismate → pyruvate + 4-aminobenzoate  (cytoplasm)
   Genes: YALI1_D20061g [YALI1D20061g]

3. dihydrofolate synthase (R273), EC 6.3.2.17, 6.3.2.12
   L-glutamate + ATP + 7,8-dihydropteroate → H+_p+1 + phosphate + ADP + dihydrofolic acid  (cytoplasm)
   Genes: COBRAProtein277 [YALI1A09911g] or COBRAProtein278 [YALI1E29179g]

4. dihydrofolate reductase (R271), EC 1.5.1.3
   3 H+_p+1 + NADPH + dihydrofolic acid → NADP(+)_C21H28N7O17P3 + THF  (cytoplasm)
   Genes: YALI1_C17947g [YALI1C17947g]

5. tetrahydrofolate:L-glutamate gamma-ligase (ADP-forming) (R749), EC 6.3.2.17
   L-glutamate + ATP + THF ⇌ phosphate + ADP + 5,6,7,8-tetrahydrofolyl-L-glutamic acid  (cytoplasm)
   Genes: COBRAProtein277 [YALI1A09911g] or COBRAProtein278 [YALI1E29179g]

6. dihydroneopterin aldolase (R274), EC 4.1.2.25
   7,8-dihydroneopterin → 2-amino-6-(hydroxymethyl)-7,8-dihydropteridin-4-ol + glycolaldehyde  (mitochondria)
   Genes: YALI1_A03069g [YALI1A03069g]

7. 2-amino-4-hydroxy-6-hydroxymethyldihydropteridine diphosphokinase (R14), EC 2.7.6.3
   2-amino-6-(hydroxymethyl)-7,8-dihydropteridin-4-ol + ATP → (2-amino-4-hydroxy-7,8-dihydropteridin-6-yl)methyl trihydrogen diphosphate + AMP  (mitochondria)
   Genes: YALI1_A03069g [YALI1A03069g]

8. dihydropteroate synthase (R278), EC 2.5.1.15, 2.5.1.-
   (2-amino-4-hydroxy-7,8-dihydropteridin-6-yl)methyl trihydrogen diphosphate + 4-aminobenzoate → diphosphate + 7,8-dihydropteroate + H+_p+1  (mitochondria)
   Genes: YALI1_A03069g [YALI1A03069g]

9. dihydrofolate reductase (R272), EC 1.5.1.3
   3 H+_p+1 + NADPH + dihydrofolic acid → THF + NADP(+)_C21H28N7O17P3  (mitochondria)
   Genes: YALI1_C17947g [YALI1C17947g]

10. dihydropteroate synthase (R277), EC 2.5.1.15, 2.5.1.-
   2-amino-6-(hydroxymethyl)-7,8-dihydropteridin-4-ol + 4-aminobenzoate → H2O + 7,8-dihydropteroate + H+_p+1  (mitochondria)
   Genes: YALI1_A03069g [YALI1A03069g]

11. dihydroneopterin monophosphate dephosphorylase (R275), EC 3.6.1.-, 3.6.-.-
   H2O + 7,8-dihydroneopterin 3'-phosphate → phosphate + 7,8-dihydroneopterin  (cytoplasm)
   Genes: COBRAProtein279 [YALI1E39676g]

12. GTP cyclohydrolase I (R377), EC 3.5.4.16
   H2O + GTP → formate + 7,8-dihydroneopterin 3'-triphosphate  (cytoplasm)
   Genes: YALI1_A10254g [YALI1A10254g]

13. alkaline phosphatase (dihydroneopterin) (R137), EC 3.1.3.1
   3 H2O + 7,8-dihydroneopterin 3'-triphosphate → 3 phosphate + 7,8-dihydroneopterin  (cytoplasm)
   Genes: YALI1_F22321g [YALI1F22321g]